Bile acid metabolism in Salmonella enterica subsp enterica serovar Enteritidis str LA5
Subsystem of AGORA2 Salmonella enterica subsp enterica serovar Enteritidis str LA5, a genome-scale metabolic model of Salmonella enterica subsp enterica serovar Enteritidis str LA5, version 2.01. It holds 3 reactions and 2 genes.

- Glycodeoxycholic Acid + Water -> deoxycholic acid + Glycine + proton in the periplasm. Glycodeoxycholate hydrolysis by bile salt hydrolase (EC 3.5.1.24), periplasmatic, no gene assigned.
- 3alpha,7alpha,12alpha,24-Tetrahydroxy-5beta-cholestanoyl-CoA + Nicotinamide adenine dinucleotide <-> 3alpha,7alpha,12alpha-trihydroxy-24-oxo-5beta-cholestan-26-oyl-CoA(4-) + proton + Nicotinamide adenine dinucleotide - reduced in the cytosol. rxn03289, encoded by SELA5_RS01180 or SELA5_RS16510.
- Water + Taurodeoxycholic acid -> deoxycholic acid + Taurine in the periplasm. Taurodeoxycholate hydrolysis by bile salt hydrolase (EC 3.5.1.24), periplasmatic, no gene assigned.